One subsystem of AGORA 1.03 Bacteroides sp. 2_2_4, a genome-scale metabolic model of Bacteroides sp. 2_2_4: 9 reactions and 7 genes.

1. S-adenosylmethione:2-demthylmenaquinone methyltransferase (menaquinone 8)
   2-Demethylmenaquinone 8 + S-Adenosyl-L-methionine ⇌ S-Adenosyl-L-homocysteine + H+ + Menaquinone 8  (cytosol)
   Genes: 469590.5.peg.1896

2. 2-heptaprenyl-1,4-naphthoquinone methyltransferase (EC 2.1.1.163)
   S-Adenosyl-L-methionine + Demethylphylloquinone ⇌ S-Adenosyl-L-homocysteine + H+ + phylloquinone  (cytosol)
   Genes: 469590.5.peg.1896 or 469590.5.peg.1896

3. isochorismate synthase, EC 5.4.4.2
   chorismate ⇌ Isochorismate  (cytosol)
   Genes: 469590.5.peg.1136 or 469590.5.peg.1136

4. 2-succinyl-5-enolpyruvyl-6-hydroxy-3-cyclohexene-1-carboxylic-acid synthase
   2-Oxoglutarate + H+ + Isochorismate → 2-Succinyl-5-enolpyruvyl-6-hydroxy-3-cyclohexene-1-carboxylate + CO2  (cytosol)
   Genes: 469590.5.peg.1135

5. O-succinylbenzoate-CoA synthase, EC 4.2.1.113
   2-Succinyl-6-hydroxy-2,4-cyclohexadiene-1-carboxylate → H2O + o-Succinylbenzoate  (cytosol)
   Genes: 469590.5.peg.1133

6. o-succinylbenzoate-CoA ligase, EC 6.2.1.26
   ATP + CoA + o-Succinylbenzoate → AMP + Diphosphate + O-Succinylbenzoyl-CoA  (cytosol)
   Genes: 469590.5.peg.1132

7. naphthoate synthase, EC 4.1.3.36
   O-Succinylbenzoyl-CoA → CoA + 1,4-Dihydroxy-2-naphthoate  (cytosol)
   Genes: 469590.5.peg.1134

8. 1,4-dihydroxy-2-naphthoate octaprenyltransferase (EC 2.5.1.74)
   1,4-Dihydroxy-2-naphthoate + Phytyl diphosphate ⇌ CO2 + Demethylphylloquinone + H+ + Diphosphate  (cytosol)
   Genes: 469590.5.peg.3335

9. 1,4-dihydroxy-2-naphthoate octaprenyltransferase, EC 2.5.1.74
   1,4-Dihydroxy-2-naphthoate + H+ + all-trans-Octaprenyl diphosphate → 2-Demethylmenaquinol 8 + CO2 + Diphosphate  (cytosol)
   Genes: 469590.5.peg.3335

Subsystem: Ubiquinone and other terpenoid-quinone biosynthesis